Ubiquinone and other terpenoid-quinone biosynthesis in Sarcina nov ERR1022285
Subsystem of AGORA2 Sarcina nov ERR1022285, a genome-scale metabolic model of Sarcina nov ERR1022285, version 2.01. It holds 14 reactions and 1 gene.

1. Chorismate pyruvate lyase (CHRPL), EC 4.1.3.40
   chorismate → 4-hydroxybenzoate + Pyruvate  (cytosol)

2. Hydroxybenzoate octaprenyltransferase (HBZOPT), EC 2.5.1.39
   4-hydroxybenzoate + all-trans-Octaprenyl diphosphate → 3-Octaprenyl-4-hydroxybenzoate + Diphosphate  (cytosol)

3. Octaprenyl-hydroxybenzoate decarboxylase (OPHBDC), EC 4.1.1.-
   3-Octaprenyl-4-hydroxybenzoate + H+ → 2-Octaprenylphenol + CO2  (cytosol)

4. R04987 (NOPHMO), EC 1.14.13.-
   2-Octaprenylphenol + H+ + NADPH + O2 → 2-Octaprenyl-6-hydroxyphenol + H2O + NADP+  (cytosol)
   Genes: ERR1022285.contigs.RAST.CDS.2058

5. 2-octaprenyl-6-hydroxyphenol methylase (OHPHM), EC 2.1.1.222, 2.1.1.64
   2-Octaprenyl-6-hydroxyphenol + S-Adenosyl-L-methionine → 2-Octaprenyl-6-methoxyphenol + S-Adenosyl-L-homocysteine + H+  (cytosol)

6. 2-octaprenyl-6-methoxyphenol hydroxylase (anaerobic) (OMPHHX3), EC 1.14.13.-
   2-Octaprenyl-6-methoxyphenol + 2 ATP + 3 H2O + NAD+ → 2-Octaprenyl-6-methoxy-1,4-benzoquinol + 2 ADP + 3 H+ + NADH + 2 phosphate  (cytosol)

7. 2-Octaprenyl-6-methoxy-benzoquinol methylase (OMBZLM), EC 2.1.1.201
   2-Octaprenyl-6-methoxy-1,4-benzoquinol + S-Adenosyl-L-methionine → 2-Octaprenyl-3-methyl-6-methoxy- 1,4-benzoquinol + S-Adenosyl-L-homocysteine + H+  (cytosol)

8. 2-Octaprenyl-3-methyl-6-methoxy-1,4-benzoquinol hydroxylase (anaerobic) (OMMBLHX3), EC 1.14.13.-
   2-Octaprenyl-3-methyl-6-methoxy- 1,4-benzoquinol + 2 ATP + 3 H2O + NAD+ → 2-Octaprenyl-3-methyl-5-hydroxy-6-methoxy-1,4-benzoquinol + 2 ADP + 3 H+ + NADH + 2 phosphate  (cytosol)

9. 3-Dimethylubiquinonol 3-methyltransferase (DMQMT), EC 2.1.1.64
   2-Octaprenyl-3-methyl-5-hydroxy-6-methoxy-1,4-benzoquinol + S-Adenosyl-L-methionine → S-Adenosyl-L-homocysteine + H+ + Ubiquinol-8  (cytosol)

10. S-adenosylmethione:2-demthylmenaquinone methyltransferase (menaquinone 7), reversed (AMMQT7rev), EC 2.1.1.163
   S-Adenosyl-L-homocysteine + H+ + Menaquinone 7 → 2-Demethylmenaquinone 7 + S-Adenosyl-L-methionine  (cytosol)

11. 1,4-dihydroxy-2-naphthoate polyprenyltransferase (DHNAOT7), EC 2.5.1.74
   2-Demethylmenaquinone 7 + CO2 + NADH + Diphosphate → 1,4-Dihydroxy-2-naphthoate + all-trans-Heptaprenyl diphosphate + NAD+  (cytosol)

12. 1,4-dihydroxy-2-naphthoate octaprenyltransferase (DHNAOT4), EC 2.5.1.74
   1,4-Dihydroxy-2-naphthoate + H+ + all-trans-Octaprenyl diphosphate → 2-Demethylmenaquinol 8 + CO2 + Diphosphate  (cytosol)

13. S-adenosylmethione:2-demthylmenaquinole methyltransferase (menaquinone 8) (AMMQLT8), EC 2.1.1.163
   2-Demethylmenaquinol 8 + S-Adenosyl-L-methionine → S-Adenosyl-L-homocysteine + H+ + Menaquinol 8  (cytosol)

14. 2-Octaprenylphenol hydroxylase (anaerobic) (OPHHX3)
   2-Octaprenylphenol + 2 ATP + 3 H2O + NAD+ → 2-Octaprenyl-6-hydroxyphenol + 2 ADP + 3 H+ + NADH + 2 phosphate  (cytosol)